One subsystem of 24_shewanella_putrefaciens_gca_002157365 (hariszaf/metabolic_toy_model), a genome-scale metabolic model of an organism or community that the file does not name: 16 reactions and 18 genes.
The model file names no subsystems; reactions are grouped by the subsystem or pathway that their identifiers have in BiGG, VMH, KEGG or MetaCyc, so a group may be only a fragment of its pathway.

1. 5,6,7,8-tetrahydrobiopterin:NAD+ oxidoreductase, EC 1.5.1.34, 1.6.99.7
   NADH + H+ + Dihydrobiopterin <=> NAD + Tetrahydrobiopterin  (cytosol)
   Genes: ENSB:aB9PXsw2QgF1blZ

2. 5,6,7,8-tetrahydrobiopterin:NADP+ oxidoreductase, EC 1.5.1.34
   NADPH + H+ + Dihydrobiopterin <=> NADP + Tetrahydrobiopterin  (cytosol)
   Genes: ENSB:aB9PXsw2QgF1blZ

3. chorismate:L-glutamine aminotransferase, EC 2.6.1.85
   L-Glutamine + Chorismate <=> L-Glutamate + ADC  (cytosol)
   Genes: ENSB:8uzVFTeDfKV56KI or ENSB:FIGsVBMnFiN8cuS

4. 7,8-dihydropteroate:L-glutamate ligase (ADP-forming), EC 6.3.2.12, 6.3.2.17
   ATP + L-Glutamate + Dihydropteroate => ADP + Phosphate + H+ + Dihydrofolate  (cytosol)
   Genes: ENSB:K8Q1OUXIwpJxv4N and ENSB:K8Q1OUXIwpJxv4N

5. Tetrahydrofolate:L-glutamate gamma-ligase (ADP-forming), EC 6.3.2.17
   ATP + L-Glutamate + Tetrahydrofolate => ADP + Phosphate + H+ + THF-L-glutamate  (cytosol)
   Genes: ENSB:K8Q1OUXIwpJxv4N

6. 4-amino-4-deoxychorismate pyruvate-lyase, EC 4.1.3.38
   ADC => Pyruvate + H+ + ABEE  (cytosol)
   Genes: ENSB:BX4pkRxB8QTsGNW

7. 2-amino-4-hydroxy-6-hydroxymethyl-7,8-dihydropteridine-diphosphate:4-aminobenzoate 2-amino-4-hydroxydihydropteridine-6-methenyltransferase, EC 2.5.1.15
   ABEE + 2-Amino-4-hydroxy-6-hydroxymethyl-7-8-dihydropteridinediphosphate => PPi + H+ + Dihydropteroate  (cytosol)
   Genes: ENSB:oAtYFtjz6vT6bfU or ENSB:x6_Sy498_tKZ5Wg or ENSB:0xyLEe5xplFLXdR or ENSB:IjNsarLdUgN21AE

8. 2-amino-4-hydroxy-6-hydroxymethyl-7,8-dihydropteridine:4-aminobenzoate 2-amino-4-hydroxydihydropteridine-6-methenyltransferase, EC 2.5.1.15
   ABEE + 6-hydroxymethyl dihydropterin <=> H2O + Dihydropteroate  (cytosol)
   Genes: ENSB:oAtYFtjz6vT6bfU or ENSB:x6_Sy498_tKZ5Wg or ENSB:0xyLEe5xplFLXdR or ENSB:IjNsarLdUgN21AE

9. GTP 8,9-hydrolase, EC 3.5.4.16
   H2O + GTP => Formamidopyrimidine nucleoside triphosphate  (cytosol)
   Genes: ENSB:eEj8jeYuhtZiuQv

10. formamidopyrimidine nucleoside triphosphate amidohydrolase, EC 3.5.4.16
   H2O + Formamidopyrimidine nucleoside triphosphate <=> Formate + H+ + 2,5-Diaminopyrimidine nucleoside triphosphate  (cytosol)
   Genes: ENSB:eEj8jeYuhtZiuQv

11. 2,5-Diaminopyrimidine nucleoside triphosphate mutase, EC 3.5.4.16
   2,5-Diaminopyrimidine nucleoside triphosphate <=> 2,5-Diamino-6-(5'-triphosphoryl-3',4'-trihydroxy-2'-oxopentyl)- amino-4-oxopyrimidine  (cytosol)
   Genes: ENSB:eEj8jeYuhtZiuQv

12. 2-Amino-4-hydroxy-6-(erythro-1,2,3-trihydroxypropyl) dihydropteridine triphosphate hydrolase, EC 3.5.4.16
   2,5-Diamino-6-(5'-triphosphoryl-3',4'-trihydroxy-2'-oxopentyl)- amino-4-oxopyrimidine => H2O + 7,8-Dihydroneopterin 3'-triphosphate  (cytosol)
   Genes: ENSB:eEj8jeYuhtZiuQv or ENSB:PUkIDvQ8Am_4_JH

13. 2-Amino-4-hydroxy-6-(erythro-1,2,3-trihydroxypropyl) dihydropteridine triphosphate phosphohydrolase (alkaline optimum), EC 3.1.3.1
   3 H2O + 7,8-Dihydroneopterin 3'-triphosphate => 3 Phosphate + 3 H+ + Dihydroneopterin  (cytosol)
   Genes: ENSB:0oM4PRr6If76NYV or ENSB:ZuwQeHzrT4HVVwd or ENSB:ACfHU-t_UrMOHED or ENSB:5J2485uaCEUpLOT or ENSB:0Qo5Y5luGt2FLq7

14. 2-amino-4-hydroxy-6-(D-erythro-1,2,3-trihydroxypropyl)-7,8-dihydropteridine glycolaldehyde-lyase, EC 4.1.2.25
   Dihydroneopterin <=> Glycolaldehyde + 6-hydroxymethyl dihydropterin  (cytosol)
   Genes: ENSB:HuHY957EYa4p4If

15. ATP:2-amino-4-hydroxy-6-hydroxymethyl-7,8-dihydropteridine 6'-pyrophosphotransferase, EC 2.7.6.3
   ATP + 6-hydroxymethyl dihydropterin => AMP + H+ + 2-Amino-4-hydroxy-6-hydroxymethyl-7-8-dihydropteridinediphosphate  (cytosol)
   Genes: ENSB:oAtYFtjz6vT6bfU or ENSB:x6_Sy498_tKZ5Wg

16. 7-aminomethyl-7-carbaguanine:NADP+ oxidoreductase, EC 1.7.1.13
   2 NADP + Base Q <=> 2 NADPH + 3 H+ + 7-Cyano-7-deazaguanine  (cytosol)
   Genes: ENSB:C4na74Y21IDhbuJ

Subsystem: Folate biosynthesis